E. coli iJR904 (bioasp/meneco-pp): Valine, leucine, and isoleucine metabolism
Organism: an organism or community that the file does not name
12 reactions.
The model file names no subsystems; reactions are grouped by the subsystem or pathway that their identifiers have in BiGG, VMH, KEGG or MetaCyc, so a group may be only a fragment of its pathway.

reaction | equation | compartment | EC | gene rule | PMID
DHAD1: Dihydroxy-acid dehydratase (2,3-dihydroxy-3-methylbutanoate) | (R)-2,3-Dihydroxy-3-methylbutanoate → H2O + 3-Methyl-2-oxobutanoate | cytosol | 4.2.1.9 | - | -
VALTA: Valine transaminase | 2-Oxoglutarate + val-L ⇌ glu-L + 3-Methyl-2-oxobutanoate | cytosol | 2.6.1.42, 2.6.1.6 | - | -
VPAMTr: Valine-pyruvate aminotransferase | 3-Methyl-2-oxobutanoate + ala-L ⇌ Pyruvate + val-L | cytosol | 2.6.1.66 | - | -
ACHBS: 2-aceto-2-hydroxybutanoate synthase | 2-Oxobutanoate + H+ + Pyruvate → CO2 + (S)-2-Aceto-2-hydroxybutanoate | cytosol | 2.2.1.6 | - | -
KARA2: Ketol-acid reductoisomerase (2-Acetolactate) | (S)-2-Aceto-2-hydroxybutanoate + H+ + Nicotinamide adenine dinucleotide phosphate - reduced ⇌ Nicotinamide adenine dinucleotide phosphate + (R)-2,3-Dihydroxy-3-methylpentanoate | cytosol | 1.1.1.86 | - | -
DHAD2: Dihydroxy-acid dehydratase (2,3-dihydroxy-3-methylpentanoate) | (R)-2,3-Dihydroxy-3-methylpentanoate → H2O + (S)-3-Methyl-2-oxopentanoate | cytosol | 4.2.1.9 | - | -
ILETA: Isoleucine transaminase | 2-Oxoglutarate + ile-L ⇌ glu-L + (S)-3-Methyl-2-oxopentanoate | cytosol | 2.6.1.42 | - | -
LEUTAi: Leucine transaminase (irreversible) | 4-Methyl-2-oxopentanoate + glu-L → leu-L + 2-Oxoglutarate | cytosol | 2.6.1.42, 2.6.1.6, 2.6.1.67 | - | -
ACLS: Acetolactate synthase | H+ + 2 Pyruvate → CO2 + (S)-2-Acetolactate | cytosol | 2.2.1.6 | - | -
IPMD: 3-isopropylmalate dehydrogenase | 3-Carboxy-2-hydroxy-4-methylpentanoate + Nicotinamide adenine dinucleotide → H+ + 3-Carboxy-4-methyl-2-oxopentanoate + Nicotinamide adenine dinucleotide - reduced | cytosol | 1.1.1.85 | - | -
IPPMIa: 3-isopropylmalate dehydratase | 3-Carboxy-2-hydroxy-4-methylpentanoate ⇌ 2-Isopropylmaleate + H2O | cytosol | 4.2.1.33 | - | -
IPPMIb: 2-isopropylmalate hydratase | 2-Isopropylmaleate + H2O ⇌ 3-Carboxy-3-hydroxy-4-methylpentanoate | cytosol | 4.2.1.33 | - | -